One subsystem of Path2Models BMID000000142352, a genome-scale metabolic model of Pseudomonas sp. UW4: 25 reactions and 42 genes.
The model assigns no subsystems; reactions are grouped by the KEGG pathway of their KEGG reaction, so a group may be only a fragment of its pathway. Arrows are two-way because the pipeline did not curate directions.

reaction | equation | compartment | EC | gene rule | PMID
(S)-3-Hydroxybutanoyl-CoA hydro-lyase | H2O + crotonoyl-CoA(4-) ⇌ (S)-3-hydroxybutanoyl-CoA(4-) | intracellular | 4.2.1.-, 4.2.1.116, 4.2.1.17, 4.2.1.55 | PputUW4_01690 or PputUW4_01692 or PputUW4_02466 or PputUW4_02788 or PputUW4_03523 or PputUW4_03679 or PputUW4_03683 | -
(S)-3-Hydroxybutanoyl-CoA:NADP+ oxidoreductase | H(+) + acetoacetyl-CoA(4-) + NADPH ⇌ (S)-3-hydroxybutanoyl-CoA(4-) + NADP(+) | intracellular | 1.1.1.157, 1.1.1.35 | PputUW4_03317 or PputUW4_05035 or PputUW4_03523 or PputUW4_03683 | -
4-hydroxybenzoate,NADPH:oxygen oxidoreductase (3-hydroxylating) | H2O + 3,4-dihydroxybenzoate + NADP(+) ⇌ H(+) + 4-hydroxybenzoate + dioxygen + NADPH | intracellular | 1.14.13.2, 1.14.13.33 | PputUW4_04363 | -
4-Hydroxybenzoyl-CoA hydrolase | H2O + 4-hydroxybenzoyl-CoA(4-) ⇌ H(+) + CoA + 4-hydroxybenzoate | intracellular | 3.1.2.23 | PputUW4_04295 | -
4-Hydroxybenzoate:CoA ligase (AMP-forming) | diphosphate(3-) + AMP + 4-hydroxybenzoyl-CoA(4-) ⇌ CoA + 4-hydroxybenzoate + ATP | intracellular | 6.2.1.27 | PputUW4_04295 | -
4-hydroxybenzoate,NADH:oxygen oxidoreductase (3-hydroxylating) | H2O + 3,4-dihydroxybenzoate + NAD(+) ⇌ H(+) + NADH(2-) + 4-hydroxybenzoate + dioxygen | intracellular | 1.14.13.33 | PputUW4_04363 | -
benzene,NADH:oxygene 1,2-oxidoreductase | H(+) + NADH(2-) + benzene + dioxygen ⇌ cis-1,2-dihydrobenzene-1,2-diol + NAD(+) | intracellular | 1.14.12.3 | PputUW4_00898 | -
(1R,6S)-1,6-dihydroxycyclohexa-2,4-diene-1-carboxylate:NAD+ oxidoreductase (decarboxylating) | NADH(2-) + CO(2) + catechol ⇌ (1R,6S)-1,6-dihydroxycyclohexa-2,4-diene-1-carboxylate + NAD(+) | intracellular | 1.3.1.25 | PputUW4_03254 | -
R05621 | H(+) + NADH(2-) + benzoate + dioxygen ⇌ (1R,6S)-1,6-dihydroxycyclohexa-2,4-diene-1-carboxylate + NAD(+) | intracellular | 1.14.12.10 | PputUW4_03255 or PputUW4_03256 or PputUW4_03257 | -
R05622 | H(+) + benzoate + dioxygen + NADPH ⇌ (1R,6S)-1,6-dihydroxycyclohexa-2,4-diene-1-carboxylate + NADP(+) | intracellular | 1.14.12.10 | PputUW4_03255 or PputUW4_03256 or PputUW4_03257 | -
acetaldehyde:NAD+ oxidoreductase (CoA-acetylating) | H(+) + NADH(2-) + acetyl-CoA(4-) ⇌ CoA + acetaldehyde + NAD(+) | intracellular | 1.2.1.10 | PputUW4_01661 | -
4-hydroxy-2-oxopentanoate pyruvate-lyase (acetaldehyde-forming) | pyruvate + acetaldehyde ⇌ 4-hydroxy-2-oxopentanoate | intracellular | 4.1.3.39 | PputUW4_01662 | -
R02601 | H2O + 2-Hydroxy-2,4-pentadienoate ⇌ 4-hydroxy-2-oxopentanoate | intracellular | 4.2.1.-, 4.2.1.80 | PputUW4_01660 | -
Protocatechuate:oxygen 3,4-oxidoreductase (decyclizing) | 2 H(+) + 3-carboxy-cis,cis-muconate(3-) ⇌ 3,4-dihydroxybenzoate + dioxygen | intracellular | 1.13.11.3 | PputUW4_01204 or PputUW4_01205 | -
Catechol:oxygen 1,2-oxidoreductase(decyclizing) | 2 H(+) + cis,cis-muconate ⇌ catechol + dioxygen | intracellular | 1.13.11.1 | PputUW4_02734 or PputUW4_03259 | -
Acetyl-CoA:acetyl-CoA C-acetyltransferase | CoA + acetoacetyl-CoA(4-) ⇌ 2 acetyl-CoA(4-) | intracellular | 2.3.1.16, 2.3.1.9 | PputUW4_00575 or PputUW4_01341 or PputUW4_01593 or PputUW4_01654 or PputUW4_01695 or PputUW4_01994 or PputUW4_02464 or PputUW4_03684 | -
Succinyl-CoA:acetyl-CoA C-acyltransferase | CoA + 3-oxoadipyl-CoA(5-) ⇌ acetyl-CoA(4-) + succinyl-CoA(5-) | intracellular | 2.3.1.-, 2.3.1.16, 2.3.1.174 | PputUW4_01203 | -
4-carboxy-4-hydroxy-2-oxoadipate oxaloacetate-lyase (pyruvate-forming) | pyruvate + oxaloacetate ⇌ 2-hydroxy-4-oxobutane-1,2,4-tricarboxylate | intracellular | 4.1.3.17, 4.1.3.- | PputUW4_03333 | -
4-hydroxy-4-methyl-2-oxoglutarate pyruvate-lyase (pyruvate-forming) | 2 pyruvate ⇌ 4-hydroxy-4-methyl-2-oxoglutarate(2-) | intracellular | 4.1.3.17 | PputUW4_03333 | -
2-Carboxy-2,5-dihydro-5-oxofuran-2-acetate lyase (decyclizing) | H(+) + 3-carboxy-cis,cis-muconate(3-) ⇌ 2-(carboxylatomethyl)-5-oxo-2,5-dihydro-2-furoate(2-) | intracellular | 5.5.1.2 | PputUW4_01206 or PputUW4_02986 | -
4-Carboxymuconolactone carboxy-lyase | H(+) + 2-(carboxylatomethyl)-5-oxo-2,5-dihydro-2-furoate(2-) ⇌ CO(2) + 5-oxo-4,5-dihydro-2-furylacetate | intracellular | 4.1.1.44 | PputUW4_00757 or PputUW4_01208 or PputUW4_03200 | -
4-carboxymethylbut-3-en-4-olide enol-lactonohydrolase | H2O + 5-oxo-4,5-dihydro-2-furylacetate ⇌ H(+) + 3-oxoadipate | intracellular | 3.1.1.24 | PputUW4_01207 | -
5-oxo-2,5-dihydrofuran-2-acetate delta3-delat2-isomerase | 5-oxo-2,5-dihydro-2-furylacetate ⇌ 5-oxo-4,5-dihydro-2-furylacetate | intracellular | 5.3.3.4 | PputUW4_03260 | -
2,5-Dihydro-5-oxofuran-2-acetate lyase (decyclizing) | H(+) + cis,cis-muconate ⇌ 5-oxo-2,5-dihydro-2-furylacetate | intracellular | 5.5.1.1 | PputUW4_03261 | -
R03966 | (3E)-2-oxohex-3-enedioate ⇌ (3E)-2-oxohex-3-enedioate | intracellular | 5.3.2.-, 5.3.2.6 | PputUW4_00243 | -

Genes: PputUW4_01690, PputUW4_01692, PputUW4_02466, PputUW4_02788, PputUW4_03523, PputUW4_03679, PputUW4_03683, PputUW4_00575, PputUW4_01341, PputUW4_01593, PputUW4_01654, PputUW4_01695, PputUW4_01994, PputUW4_02464, PputUW4_03684, PputUW4_04295, PputUW4_01662, PputUW4_01660, PputUW4_00898, PputUW4_04363, PputUW4_01204, PputUW4_01205, PputUW4_03333, PputUW4_01206, PputUW4_02986, PputUW4_00757, PputUW4_01208, PputUW4_03200, PputUW4_03317, PputUW4_05035, PputUW4_01203, PputUW4_03254, PputUW4_01207, PputUW4_03260, PputUW4_03261, PputUW4_02734, PputUW4_03259, PputUW4_03255, PputUW4_03256, PputUW4_03257, PputUW4_00243, PputUW4_01661

Subsystem: Benzoate degradation